gapseq_com (YunliEricHsieh/IMIC): bacterial bioluminescence
Organism: an organism or community that the file does not name
22 reactions and 65 genes.
The model file names no subsystems; reactions are grouped by the subsystem or pathway that their identifiers have in BiGG, VMH, KEGG or MetaCyc, so a group may be only a fragment of its pathway.

1. Palmitoyl-CoA hydrolase
   Palmitoyl-CoA-c0 + H2O-c0 → H+-c0 + Palmitate-c0 + CoA-c0  (c 8)
   Genes: HLX50_06920

2. FMNH2:NAD+ oxidoreductase
   2 H+-c0 + NADH-c0 + FMN-c0 → FMNH2-c0 + NAD-c0  (c 8)
   Genes: HLX50_06245 or HLX50_23120

3. FMNH2:NADP+ oxidoreductase
   2 H+-c0 + FMN-c0 + NADPH-c0 → FMNH2-c0 + NADP-c0  (c 8)
   Genes: HLX50_21315

4. Dodecanoyl-[acyl-carrier-protein] hydrolase
   Dodecanoyl-ACP-c0 + H2O-c0 → H+-c0 + ddca-c0 + ACP-c0  (c 8)
   Genes: HLX50_22555

5. R08158
   Decanoyl-ACP-c0 + H2O-c0 → H+-c0 + Decanoate-c0 + ACP-c0  (c 8)
   Genes: HLX50_19505

6. R08159
   Myristoyl-ACP-c0 + H2O-c0 → H+-c0 + Myristic acid-c0 + ACP-c0  (c 8)
   Genes: HLX50_19455 or HLX50_22075

7. R08157
   Octanoyl-ACP-c0 + H2O-c0 → H+-c0 + octanoate-c0 + ACP-c0  (c 8)
   Genes: HLX50_02960 or HLX50_04960 or HLX50_10990

8. decanoyl-CoA hydrolase
   Decanoyl-CoA-c0 + H2O-c0 → H+-c0 + Decanoate-c0 + CoA-c0  (c 8)
   Genes: HLX50_00165

9. lauroyl-CoA hydrolase
   Lauroyl-CoA-c0 + H2O-c0 → H+-c0 + ddca-c0 + CoA-c0  (c 8)
   Genes: HLX50_07305

10. myristoyl-CoA hydrolase
   Myristoyl-CoA-c0 + H2O-c0 → H+-c0 + Myristic acid-c0 + CoA-c0  (c 8)
   Genes: HLX50_15205 and HLX50_21835

11. Stearoyl-CoA hydrolase
   strcoa-c0 + H2O-c0 → H+-c0 + ocdca-c0 + CoA-c0  (c 8)
   Genes: HLX50_12750

12. R08163
   Octadecanoyl-ACP-c0 + H2O-c0 → H+-c0 + ocdca-c0 + ACP-c0  (c 8)
   Genes: HLX50_05355 or HLX50_09775 or HLX50_10420 or HLX50_18945 or HLX50_19225

13. Icosanoyl-CoA hydrolase
   Icosanoyl-CoA-c0 + H2O-c0 → 2 H+-c0 + Arachidic acid-c0 + CoA-c0  (c 8)
   Genes: HLX50_02045

14. Oleoyl-CoA hydrolase
   Oleoyl-CoA-c0 + H2O-c0 → H+-c0 + Oleate-c0 + CoA-c0  (c 8)
   Genes: HLX50_09770 or HLX50_23190

15. Linoleoyl-CoA hydrolase
   Linoleoyl-CoA-c0 + H2O-c0 → 2 H+-c0 + Linoleate-c0 + CoA-c0  (c 8)
   Genes: HLX50_09770 or HLX50_23190

16. R08178
   alpha-Linolenoyl-CoA-c0 + H2O-c0 → 2 H+-c0 + Linolenate-c0 + CoA-c0  (c 8)
   Genes: HLX50_09390

17. R08179
   (5Z,8Z,11Z,14Z,17Z)-Icosapentaenoyl-CoA-c0 + H2O-c0 → 2 H+-c0 + CoA-c0 + Eicosapentaenoic acid-c0  (c 8)
   Genes: HLX50_11525

18. R08180
   (4Z,7Z,10Z,13Z,16Z,19Z)-Docosahexaenoyl-CoA-c0 + H2O-c0 → 2 H+-c0 + Docosahexaenoic acid-c0 + CoA-c0  (c 8)
   Genes: HLX50_21825

19. R08181
   gamma-Linolenoyl-CoA-c0 + H2O-c0 → 2 H+-c0 + Gamolenic acid-c0 + CoA-c0  (c 8)
   Genes: HLX50_15100 or HLX50_22625

20. R08182
   8,11,14-Icosatrienoyl-CoA-c0 + H2O-c0 → 2 H+-c0 + 8,11,14-Icosatrienoate-c0 + CoA-c0  (c 8)
   Genes: (HLX50_01275 and (HLX50_02025 or HLX50_02140 or HLX50_04245 or HLX50_05355 or HLX50_06070 or HLX50_08055 or HLX50_08315 or HLX50_08810 or HLX50_09540 or HLX50_09770 or HLX50_09775 or HLX50_09810 or HLX50_10420 or HLX50_10870 or HLX50_11865 or HLX50_12035 or HLX50_12590 or HLX50_12600 or HLX50_12605 or HLX50_12615 or HLX50_12620 or HLX50_12630 or HLX50_12875 or HLX50_12880 or HLX50_16200 or HLX50_18945 or HLX50_19225 or HLX50_20600 or HLX50_20680 or HLX50_20705 or HLX50_22920 or HLX50_24185 or HLX50_24845) and (HLX50_04175 or HLX50_10145 or HLX50_21100) and HLX50_04790 and HLX50_12595 and HLX50_20985) or HLX50_10275

21. R08183
   Arachidonyl-CoA-c0 + H2O-c0 → 2 H+-c0 + Arachidonate-c0 + CoA-c0  (c 8)
   Genes: (HLX50_01275 and (HLX50_02025 or HLX50_02140 or HLX50_04245 or HLX50_05355 or HLX50_06070 or HLX50_08055 or HLX50_08315 or HLX50_08810 or HLX50_09540 or HLX50_09770 or HLX50_09775 or HLX50_09810 or HLX50_10420 or HLX50_10870 or HLX50_11865 or HLX50_12035 or HLX50_12590 or HLX50_12600 or HLX50_12605 or HLX50_12615 or HLX50_12620 or HLX50_12630 or HLX50_12875 or HLX50_12880 or HLX50_16200 or HLX50_18945 or HLX50_19225 or HLX50_20600 or HLX50_20680 or HLX50_20705 or HLX50_22920 or HLX50_24185 or HLX50_24845) and (HLX50_04175 or HLX50_10145 or HLX50_21100) and HLX50_04790 and HLX50_12595 and HLX50_20985) or HLX50_10275

22. RXN-9548.d
   H2O-c0 + Stearoyl-[acyl-carrier protein]-c0 → H+-c0 + ocdca-c0 + ACP-c0  (c 8)
   Genes: HLX50_07270

Genes: HLX50_06920, HLX50_06245, HLX50_23120, HLX50_21315, HLX50_22555, HLX50_19505, HLX50_19455, HLX50_22075, HLX50_02960, HLX50_04960, HLX50_10990, HLX50_00165, HLX50_07305, HLX50_15205, HLX50_21835, HLX50_12750, HLX50_05355, HLX50_09775, HLX50_10420, HLX50_18945, HLX50_19225, HLX50_02045, HLX50_09770, HLX50_23190, HLX50_09390, HLX50_11525, HLX50_21825, HLX50_15100, HLX50_22625, HLX50_01275, HLX50_02025, HLX50_02140, HLX50_04245, HLX50_06070, HLX50_08055, HLX50_08315, HLX50_08810, HLX50_09540, HLX50_09810, HLX50_10870, HLX50_11865, HLX50_12035, HLX50_12590, HLX50_12600, HLX50_12605, HLX50_12615, HLX50_12620, HLX50_12630, HLX50_12875, HLX50_12880, HLX50_16200, HLX50_20600, HLX50_20680, HLX50_20705, HLX50_22920, HLX50_24185, HLX50_24845, HLX50_04175, HLX50_10145, HLX50_21100, HLX50_04790, HLX50_12595, HLX50_20985, HLX50_10275, HLX50_07270